Aspergillus_iDU1756 (27410/27410-group-assigment-group_6_coool): genome-scale metabolic model of an organism or community that the file does not name
File Aspergillus_iDU1756.xml in the GitHub repository 27410/27410-group-assigment-group_6_coool.

The model has 1862 reactions, 1310 metabolites and 1594 genes. Metabolites by compartment: cytoplasm 802, extracellular 231, mitochondria 182, peroxisome 94, unstated 1.
The model file names no subsystems; reactions are grouped by the subsystem or pathway that their identifiers have in BiGG, VMH, KEGG or MetaCyc, so a group may be only a fragment of its pathway.

Subsystems (reactions, genes):
- Reactions with no subsystem: 1294, 1401
- Transport: 341, 251
- Exchange and demand reactions: 227, 0